# De Novo Triacylglycerol Biosynthesis TG(20:0/16:0/22:5(7Z,10Z,13Z,16Z,19Z)) (SMP0018930, PW019805)

Organism: Homo sapiens
Category: Metabolite Pathway / Metabolic

## Reactions and transport
1. NADH + Dihydroxyacetone phosphate + Hydrogen Ion => NAD + Glycerol 3-phosphate; catalyst: Glycerol-3-phosphate dehydrogenase [NAD(+)], cytoplasmic (GPD1)
2. Eicosanoyl-CoA + Glycerol 3-phosphate => Coenzyme A + LPA(20:0/0:0); catalyst: Glycerol-3-phosphate acyltransferase 1, mitochondrial (GPAM)
3. LPA(20:0/0:0) + Palmityl-CoA => Coenzyme A + PA(20:0/16:0); catalyst: 1-acyl-sn-glycerol-3-phosphate acyltransferase alpha (AGPAT1)
4. Water + PA(20:0/16:0) => DG(20:0/16:0/0:0) + Phosphate; catalyst: Phosphatidate phosphatase LPIN1 (LPIN1)
5. DG(20:0/16:0/0:0) + Clupanodonoyl-CoA => Coenzyme A + TG(20:0/16:0/22:5(7Z,10Z,13Z,16Z,19Z)); catalyst: Diacylglycerol O-acyltransferase 1 (DGAT1)

## Linked pathways
Glycolysis via Dihydroxyacetone phosphate

## Proteins
Glycerol-3-phosphate acyltransferase 1, mitochondrial (GPAM, Q9HCL2); Glycerol-3-phosphate dehydrogenase [NAD(+)], cytoplasmic (GPD1, P21695); 1-acyl-sn-glycerol-3-phosphate acyltransferase alpha (AGPAT1, Q99943); Diacylglycerol O-acyltransferase 1 (DGAT1, O75907); Phosphatidate phosphatase LPIN1 (LPIN1, Q14693)

## Metabolites
Clupanodonoyl-CoA; Coenzyme A; DG(20:0/16:0/0:0); Dihydroxyacetone phosphate; Eicosanoyl-CoA; Glycerol 3-phosphate; Hydrogen Ion; LPA(20:0/0:0); NAD; NADH; PA(20:0/16:0); Palmityl-CoA; Phosphate; TG(20:0/16:0/22:5(7Z,10Z,13Z,16Z,19Z)); Water

## Summary
A triglyceride (TG, triacylglycerol, TAG, or triacylglyceride) is an ester derived from glycerol and three fatty acids. Triglycerides are the main constituents of body fat in humans and other animals, as well as vegetable fat. They are also present in the blood to enable the bidirectional transference of adipose fat and blood glucose from the liver, and are a major component of human skin oils. (Wikipedia) De novo biosynthesis of triglycerides is also known as the phosphatidic acid pathway, and it is mainly associated with the liver and adipose tissue. All membrane-localized enzymes are coloured dark green in the image. First, dihydroxyacetone phosphate (or glycerone phosphate) from glycolysis is used by the cytosolic enzyme glycerol-3-phosphate dehydrogenase [NAD(+)] to synthesize sn-glycerol 3-phosphate. Second, the mitochondrial outer membrane enzyme glycerol-3-phosphate acyltransferase esterifies an acyl-group to the sn-1 position of sn-glycerol 3-phosphate to form 1-acyl-sn-glycerol 3-phosphate (lysophosphatidic acid or LPA). The next three steps are localized to the endoplasmic reticulum membrane. The enzyme 1-acyl-sn-glycerol-3-phosphate acyltransferase converts LPA into phosphatidic acid (1,2-diacyl-sn-glycerol 3-phosphate) by esterifying an acyl-group to the sn-2 position of the glycerol backbone. Next, magnesium-dependent phosphatidate phosphatase catalyzes the conversion of phosphatidic acid into diacylglycerol. Last, the enzyme diacylglycerol O-acyltransferase synthesizes triacylglycerol from diacylglycerol and a fatty acyl-CoA.

## References
PMID 18238778, PMID 21873652, PMID 16214399, PMID 8944226, PMID 24549054, PMID 7772607, PMID 14702039, PMID 17974005